A KEGG organism pathway
Organism: Mesorhizobium opportunistum (Prokaryotes > Bacteria > Alphaproteobacteria > Mesorhizobium)
Projected from a reference pathway through KEGG orthologs, so not all of it need apply to this organism.

Reactions:
* Catechol => 2-Hydroxymuconate semialdehyde. Catechol + Oxygen <=> 2-Hydroxymuconate semialdehyde (R00816, EC 1.13.11.2). Catalysed by catechol 2,3-dioxygenase: Mesop_4788.
* 2-Hydroxymuconate <=> gamma-Oxalocrotonate (R03966, EC 5.3.2.6). Catalysed by 4-oxalocrotonate tautomerase: Mesop_1011, Mesop_3222, Mesop_4430, Mesop_5267.
* 2-Hydroxy-2,4-pentadienoate => 4-Hydroxy-2-oxopentanoate. 2-Hydroxy-2,4-pentadienoate + H2O <=> 4-Hydroxy-2-oxopentanoate (R02601, EC 4.2.1.80). Catalysed by 2-keto-4-pentenoate hydratase: Mesop_5383.
* 4-Methylcatechol => 2-Hydroxy-5-methyl-cis,cis-muconic semialdehyde. 4-Methylcatechol + Oxygen <=> 2-Hydroxy-5-methyl-cis,cis-muconic semialdehyde (R05295, EC 1.13.11.2). Catalysed by catechol 2,3-dioxygenase: Mesop_4788.
* 2-Hydroxy-5-methyl-cis,cis-muconate <=> 2-Oxo-5-methyl-cis-muconate (R05389, EC 5.3.2.6). Catalysed by 4-oxalocrotonate tautomerase: Mesop_1011, Mesop_3222, Mesop_4430, Mesop_5267.
* trans-Cinnamate => cis-3-(3-Carboxyethenyl)-3,5-cyclohexadiene-1,2-diol. trans-Cinnamate + Oxygen + NADH + H+ <=> cis-3-(3-Carboxyethenyl)-3,5-cyclohexadiene-1,2-diol + NAD+ (R06783, EC 1.14.12.19). Catalysed by 3-phenylpropionate/trans-cinnamate dioxygenase ferredoxin reductase component: Mesop_0043, Mesop_0470; 3-phenylpropionate/trans-cinnamate dioxygenase ferredoxin component: Mesop_0471, Mesop_3409.
* 2-Hydroxy-5-carboxymethylmuconate semialdehyde => 5-Carboxymethyl-2-hydroxymuconate. 2-Hydroxy-5-carboxymethylmuconate semialdehyde + NAD+ + H2O <=> 5-Carboxymethyl-2-hydroxymuconate + NADH + H+ (R04418, EC 1.2.1.60). Catalysed by 5-carboxymethyl-2-hydroxymuconic-semialdehyde dehydrogenase: Mesop_0692.
* 5-Carboxymethyl-2-hydroxymuconate <=> 5-Carboxy-2-oxohept-3-enedioate (R04379, EC 5.3.3.10). Catalysed by 5-carboxymethyl-2-hydroxymuconate isomerase: Mesop_0691.
* 2-Oxo-2,3-dihydrofuran-5-acetate => 3-Oxoadipate. 2-Oxo-2,3-dihydrofuran-5-acetate + H2O <=> 3-Oxoadipate (R02991, EC 3.1.1.24). Catalysed by 3-oxoadipate enol-lactonase: Mesop_2442, Mesop_5849, Mesop_5857.
* 2-Hydroxycyclohexane-1-carbonyl-CoA => 2-Oxocyclohexane-1-carbonyl-CoA. 2-Hydroxycyclohexane-1-carbonyl-CoA + NAD+ <=> 2-Oxocyclohexane-1-carbonyl-CoA + NADH + H+ (R05582, EC 1.1.1.-). Catalysed by 2-hydroxycyclohexanecarboxyl-CoA dehydrogenase: Mesop_6009.
* 3,4-Dihydroxybenzoate => 3-Carboxy-cis,cis-muconate. 3,4-Dihydroxybenzoate + Oxygen <=> 3-Carboxy-cis,cis-muconate (R01631, EC 1.13.11.3). Catalysed by protocatechuate 3,4-dioxygenase, alpha subunit: Mesop_5854; protocatechuate 3,4-dioxygenase, beta subunit: Mesop_5855.
* 3-Carboxy-cis,cis-muconate => 2-Carboxy-2,5-dihydro-5-oxofuran-2-acetate. 2-Carboxy-2,5-dihydro-5-oxofuran-2-acetate <=> 3-Carboxy-cis,cis-muconate (R03307, EC 5.5.1.2). Catalysed by 3-carboxy-cis,cis-muconate cycloisomerase: Mesop_5853.
* 2-Carboxy-2,5-dihydro-5-oxofuran-2-acetate => 2-Oxo-2,3-dihydrofuran-5-acetate. 2-Carboxy-2,5-dihydro-5-oxofuran-2-acetate <=> 2-Oxo-2,3-dihydrofuran-5-acetate + CO2 (R03470, EC 4.1.1.44). Catalysed by 4-carboxymuconolactone decarboxylase: Mesop_3108, Mesop_5856, Mesop_6330, Mesop_6339.
* 4-Hydroxybenzoate => 3,4-Dihydroxybenzoate. 4-Hydroxybenzoate + Oxygen + NADPH + H+ <=> 3,4-Dihydroxybenzoate + NADP+ + H2O (R01298, EC 1.14.13.2). Catalysed by p-hydroxybenzoate 3-monooxygenase: Mesop_5852.
* 2,3-Dihydroxytoluene => 2-Hydroxy-6-keto-2,4-heptadienoate. 2,3-Dihydroxytoluene + Oxygen <=> 2-Hydroxy-6-keto-2,4-heptadienoate (R04089, EC 1.13.11.2). Catalysed by catechol 2,3-dioxygenase: Mesop_4788.
* epsilon-Caprolactone => 6-Hydroxyhexanoic acid. epsilon-Caprolactone + H2O <=> 6-Hydroxyhexanoic acid (R03751, EC 3.1.1.17, 3.1.1.83). Catalysed by gluconolactonase: Mesop_1010, Mesop_2881; epsilon-lactone hydrolase: Mesop_2463, Mesop_3308.
* 4-Hydroxyphenylacetate => 3,4-Dihydroxyphenylacetate. 4-Hydroxyphenylacetate + Oxygen + NADH + H+ <=> 3,4-Dihydroxyphenylacetate + NAD+ + H2O (R02698, EC 1.14.14.9). Catalysed by 4-hydroxyphenylacetate 3-monooxygenase: Mesop_0688.
* 3-Vinylcatechol => 2-Hydroxy-6-oxoocta-2,4,7-trienoate. 3-Vinylcatechol + Oxygen <=> 2-Hydroxy-6-oxoocta-2,4,7-trienoate (R05404, EC 1.13.11.2). Catalysed by catechol 2,3-dioxygenase: Mesop_4788.
* (4R,7R)-4-Isopropenyl-7-methyl-2-oxo-oxepanone => (3R)-6-Hydroxy-3-isopropenyl-heptanoate. (4R,7R)-4-Isopropenyl-7-methyl-2-oxo-oxepanone + H2O <=> (3R)-6-Hydroxy-3-isopropenyl-heptanoate (R06390, EC 3.1.1.83). Catalysed by epsilon-lactone hydrolase: Mesop_2463, Mesop_3308.
* Phenylpropanoate => cis-3-(Carboxy-ethyl)-3,5-cyclo-hexadiene-1,2-diol. Phenylpropanoate + Oxygen + NADH + H+ <=> cis-3-(Carboxy-ethyl)-3,5-cyclo-hexadiene-1,2-diol + NAD+ (R06782, EC 1.14.12.19). Catalysed by 3-phenylpropionate/trans-cinnamate dioxygenase ferredoxin reductase component: Mesop_0043, Mesop_0470; 3-phenylpropionate/trans-cinnamate dioxygenase ferredoxin component: Mesop_0471, Mesop_3409.
* 1-Hydroxymethylnaphthalene => 1-Naphthaldehyde. 1-Hydroxymethylnaphthalene + NAD+ <=> 1-Naphthaldehyde + NADH + H+ (R06917, EC 1.1.1.1). Catalysed by S-(hydroxymethyl)glutathione dehydrogenase / alcohol dehydrogenase: Mesop_4083.
* (2-Naphthyl)methanol => 2-Naphthaldehyde. (2-Naphthyl)methanol + NAD+ <=> 2-Naphthaldehyde + NADH + H+ (R06927, EC 1.1.1.1). Catalysed by S-(hydroxymethyl)glutathione dehydrogenase / alcohol dehydrogenase: Mesop_4083.

Name of this pathway: Degradation of aromatic compounds - Mesorhizobium opportunistum
KEGG pathway mop01220
Class: Pathway map

Microorganisms are known to be capable of degrading diverse chemical substances including man-made chemicals in the environment that are mostly aromatic compounds. This diagram illustrates combination patterns of reaction modules for biodegradation of aromatic compounds, consisting of three main types of ring dihydroxylation modules, followed by meta- or ortho-cleavage modules, together with an optional preprocessing module for converting methyl group to carboxyl group on the aromatic ring.
